Pathway: Terpenoid backbone biosynthesis - Mycobacterium tuberculosis CCDC5079
KEGG pathway mte00900
Organism: Mycobacterium tuberculosis CCDC5079 (Prokaryotes > Bacteria > Actinomycetota > Mycobacterium)
Derived from the reference map by orthology, which does not show that the pathway is active here.
Class: Metabolism > Metabolism of terpenoids and polyketides

Terpenoids, also known as isoprenoids, are a large class of natural products consisting of isoprene (C5) units. There are two biosynthetic pathways, the mevalonate pathway and the non-mevalonate pathway or the MEP/DOXP pathway, for the terpenoid building blocks: isopentenyl diphosphate (IPP) and dimethylallyl diphosphate (DMAPP). The action of prenyltransferases then generates higher-order building blocks: geranyl diphosphate (GPP), farsenyl diphosphate (FPP), and geranylgeranyl diphosphate (GGPP), which are the precursors of monoterpenoids (C10), sesquiterpenoids (C15), and diterpenoids (C20), respectively. Condensation of these building blocks gives rise to the precursors of sterols (C30) and carotenoids (C40). The MEP/DOXP pathway is absent in higher animals and fungi, but in green plants the MEP/DOXP and mevalonate pathways co-exist in separate cellular compartments. The MEP/DOXP pathway, operating in the plastids, is responsible for the formation of essential oil monoterpenes and linalyl acetate, some sesquiterpenes, diterpenes, and carotenoids and phytol. The mevalonate pathway, operating in the cytosol, gives rise to triterpenes, sterols, and most sesquiterpenes.

C5 isoprenoid biosynthesis, non-mevalonate pathway (module M00096, complete in this genome):
(1) D-Glyceraldehyde 3-phosphate + Pyruvate <=> 1-Deoxy-D-xylulose 5-phosphate. Pyruvate + D-Glyceraldehyde 3-phosphate <=> 1-Deoxy-D-xylulose 5-phosphate + CO2 (R05636, EC 2.2.1.7). Catalysed by 1-deoxy-D-xylulose-5-phosphate synthase: CCDC5079_2465, CCDC5079_3125.
(2) 1-Deoxy-D-xylulose 5-phosphate => 2-C-Methyl-D-erythritol 4-phosphate. 2-C-Methyl-D-erythritol 4-phosphate + NADP+ <=> 1-Deoxy-D-xylulose 5-phosphate + NADPH + H+ (R05688, EC 1.1.1.267). Catalysed by 1-deoxy-D-xylulose-5-phosphate reductoisomerase: CCDC5079_2631.
(3) 2-C-Methyl-D-erythritol 4-phosphate => 4-(Cytidine 5'-diphospho)-2-C-methyl-D-erythritol. 2-C-Methyl-D-erythritol 4-phosphate + CTP <=> 4-(Cytidine 5'-diphospho)-2-C-methyl-D-erythritol + Diphosphate (R05633, EC 2.7.7.60). Catalysed by 2-C-methyl-D-erythritol 4-phosphate cytidylyltransferase: CCDC5079_3323.
(4) 4-(Cytidine 5'-diphospho)-2-C-methyl-D-erythritol => 2-Phospho-4-(cytidine 5'-diphospho)-2-C-methyl-D-erythritol. 4-(Cytidine 5'-diphospho)-2-C-methyl-D-erythritol + ATP <=> 2-Phospho-4-(cytidine 5'-diphospho)-2-C-methyl-D-erythritol + ADP (R05634, EC 2.7.1.148). Catalysed by 4-diphosphocytidyl-2-C-methyl-D-erythritol kinase: CCDC5079_0935.
(5) 2-Phospho-4-(cytidine 5'-diphospho)-2-C-methyl-D-erythritol => 2-C-Methyl-D-erythritol 2,4-cyclodiphosphate. 2-Phospho-4-(cytidine 5'-diphospho)-2-C-methyl-D-erythritol <=> 2-C-Methyl-D-erythritol 2,4-cyclodiphosphate + CMP (R05637, EC 4.6.1.12). Catalysed by 2-C-methyl-D-erythritol 2,4-cyclodiphosphate synthase: CCDC5079_3322.
(6) 2-C-Methyl-D-erythritol 2,4-cyclodiphosphate => 1-Hydroxy-2-methyl-2-butenyl 4-diphosphate. 2-C-Methyl-D-erythritol 2,4-cyclodiphosphate + 2 Reduced ferredoxin <=> 1-Hydroxy-2-methyl-2-butenyl 4-diphosphate + H2O + 2 Oxidized ferredoxin (R08689, EC 1.17.7.1). Catalysed by (E)-4-hydroxy-3-methylbut-2-enyl-diphosphate synthase: CCDC5079_2629. Alternatively: 1-Hydroxy-2-methyl-2-butenyl 4-diphosphate + H2O + Oxidized flavodoxin <=> 2-C-Methyl-D-erythritol 2,4-cyclodiphosphate + Reduced flavodoxin (R10859, EC 1.17.7.3). Catalysed by (E)-4-hydroxy-3-methylbut-2-enyl-diphosphate synthase: CCDC5079_2629.
(7) 1-Hydroxy-2-methyl-2-butenyl 4-diphosphate => Isopentenyl diphosphate. 1-Hydroxy-2-methyl-2-butenyl 4-diphosphate + 2 Reduced ferredoxin + 2 H+ <=> Isopentenyl diphosphate + 2 Oxidized ferredoxin + H2O (R05884, EC 1.17.7.4). Catalysed by 4-hydroxy-3-methylbut-2-en-1-yl diphosphate reductase: CCDC5079_3126, CCDC5079_1025.
(8) Isopentenyl diphosphate <=> Dimethylallyl diphosphate (R01123, EC 5.3.3.2). Catalysed by isopentenyl-diphosphate Delta-isomerase: CCDC5079_1616.

C10-C20 isoprenoid biosynthesis, bacteria (module M00364, complete in this genome):
(1) Dimethylallyl diphosphate + Isopentenyl diphosphate => Geranyl diphosphate. Dimethylallyl diphosphate + Isopentenyl diphosphate <=> Diphosphate + Geranyl diphosphate (R01658, EC 2.5.1.1). Catalysed by geranylgeranyl diphosphate synthase, type I: CCDC5079_3130, CCDC5079_3145, CCDC5079_2009.
(2) Geranyl diphosphate + Isopentenyl diphosphate => trans,trans-Farnesyl diphosphate. Geranyl diphosphate + Isopentenyl diphosphate <=> Diphosphate + trans,trans-Farnesyl diphosphate (R02003, EC 2.5.1.10). Catalysed by geranylgeranyl diphosphate synthase, type I: CCDC5079_3130, CCDC5079_3145, CCDC5079_2009.
(3) trans,trans-Farnesyl diphosphate + Isopentenyl diphosphate => Geranylgeranyl diphosphate. trans,trans-Farnesyl diphosphate + Isopentenyl diphosphate <=> Diphosphate + Geranylgeranyl diphosphate (R02061, EC 2.5.1.29). Catalysed by geranylgeranyl diphosphate synthase, type I: CCDC5079_3130, CCDC5079_3145, CCDC5079_2009.

Further reactions:
- Acetyl-CoA <=> Acetoacetyl-CoA. 2 Acetyl-CoA <=> CoA + Acetoacetyl-CoA (R00238, EC 2.3.1.9). Catalysed by acetyl-CoA C-acetyltransferase: CCDC5079_0844, CCDC5079_0794, CCDC5079_3264, CCDC5079_3287, CCDC5079_3297, CCDC5079_1226, CCDC5079_1724, CCDC5079_0227, CCDC5079_0992.
- Geranyl diphosphate + Isopentenyl diphosphate => 2-cis,6-trans-Farnesyl diphosphate. Geranyl diphosphate + Isopentenyl diphosphate <=> 2-cis,6-trans-Farnesyl diphosphate + Diphosphate (R08528, EC 2.5.1.68). Catalysed by short-chain Z-isoprenyl diphosphate synthase: CCDC5079_1003.
- 2-cis,6-trans-Farnesyl diphosphate => trans,octacis-Decaprenyl diphosphate. 2-cis,6-trans-Farnesyl diphosphate + 7 Isopentenyl diphosphate <=> trans,octacis-Decaprenyl diphosphate + 7 Diphosphate (R09244, EC 2.5.1.86). Catalysed by trans,polycis-decaprenyl diphosphate synthase: CCDC5079_2183.
- 1-Hydroxy-2-methyl-2-butenyl 4-diphosphate => Dimethylallyl diphosphate. Dimethylallyl diphosphate + 2 Oxidized ferredoxin + H2O <=> 1-Hydroxy-2-methyl-2-butenyl 4-diphosphate + 2 Reduced ferredoxin + 2 H+ (R08210, EC 1.17.7.4). Catalysed by 4-hydroxy-3-methylbut-2-en-1-yl diphosphate reductase: CCDC5079_3126, CCDC5079_1025.

Compounds on the reference map, across all species:
Pyruvate; Acetyl-CoA; D-Glyceraldehyde 3-phosphate; Isopentenyl diphosphate; Dimethylallyl diphosphate; Acetoacetyl-CoA; Geranyl diphosphate; Geranylgeranyl diphosphate; (S)-3-Hydroxy-3-methylglutaryl-CoA; (R)-Mevalonate; trans,trans-Farnesyl diphosphate; (R)-5-Phosphomevalonate; (2E,6E)-Farnesol; (R)-5-Diphosphomevalonate; all-trans-Hexaprenyl diphosphate; cis-1,4-Polyisoprene; 2-trans,6-trans-Farnesal; all-trans-Nonaprenyl diphosphate; all-trans-Octaprenyl diphosphate; all-trans-Heptaprenyl diphosphate; Protein C-terminal S-farnesyl-L-cysteine; di-trans,poly-cis-Undecaprenyl diphosphate; Protein C-terminal S-farnesyl-L-cysteine methyl ester; Phytyl diphosphate; ditrans,polycis-Polyprenyl diphosphate; Polyprenol; 2-C-Methyl-D-erythritol 4-phosphate; 4-(Cytidine 5'-diphospho)-2-C-methyl-D-erythritol; 2-Phospho-4-(cytidine 5'-diphospho)-2-C-methyl-D-erythritol; 1-Deoxy-D-xylulose 5-phosphate; 2-C-Methyl-D-erythritol 2,4-cyclodiphosphate; 1-Hydroxy-2-methyl-2-butenyl 4-diphosphate; Isoprene; 2-cis,6-trans-Farnesyl diphosphate; all-trans-Decaprenyl diphosphate; trans,octacis-Decaprenyl diphosphate; Farnesylcysteine; 2-cis,6-cis-Farnesyl diphosphate; tritrans,heptacis-Undecaprenyl diphosphate; trans,polycis-Polyprenyl diphosphate; S-Farnesyl protein; trans,trans-Farnesyl phosphate; Isopentenyl phosphate; (R)-Mevalonate 3-phosphate; (R)-Mevalonate 3,5-bisphosphate; trans-Anhydromevalonate 5-phosphate

Modules complete in this genome:
- C10-C20 isoprenoid biosynthesis, bacteria (M00364)
- C10-C20 isoprenoid biosynthesis, archaea (M00365)
- C5 isoprenoid biosynthesis, non-mevalonate pathway (M00096)

Related pathways:
- Glycolysis / Gluconeogenesis; Steroid biosynthesis; Ubiquinone and other terpenoid-quinone biosynthesis; Cysteine and methionine metabolism; Carotenoid biosynthesis
